Hexuronide and Hexuronate Degradation (SMP0435826)

Organism: Buchnera aphidicola str. Bp (Baizongia pistaciae)
Category: Metabolite Pathway / Metabolic
Propagated by homology from SMP0000854

Description
Beta-D-glucuronosides, D-glucuronate and D-fructuronate can be used as a source of carbon for E.coli. They are imported into E.coli's periplasmic space by membrane-associated protein (UidC/gusC), and are further imported into cytoplasm by hydrogen symporter. Beta-glucuronides undergoes hydrolysis by beta-D-glucuronidase to form D-glucuronate. D-glucuronate is isomerized by D-glucuronate isomerase to form D-fructuronate. D-fructuronate is further reduced to D-mannonate by D-mannonate oxidoreductase. D-mannonate dehydratase dehydrated to yield 2-dehydro-3-deoxy-D-gluconate. At this point, a common enzyme, 2-keto-3-deoxygluconokinase, phosphorylates 2-dehydro-3-deoxy-D-gluconate to yield 2-dehydro-3-deoxy-D-gluconate-6-phosphate. This product is then process by KHG/KDPG aldolase which in turn produces D-Glyceraldehyde 3-phosphate and Pyruvic Acid which then go into their respective sub pathways: glycolysis and pyruvate dehydrogenase. The pathway can also start from 3 other points: a hydrogen ion symporter (gluconate/fructuronate transporter GntP) of D-fructuronate, a hydrogen ion symporter (Hexuronate transporter) of aldehydo-D-galacturonate that spontaneously turns into D-tagaturonate. This compound can also be obtained by the reaction of aldehydo-L-galactonate with a NAD dependent l-galactonate oxidoreductase resulting in the release of NADH, hydrogen ion. Tagaturonate then undergoes an NADH-dependent reduction to D-altronate through an altronate oxidoreductase. D-altronate undergoes dehydration to yield 2-dehydro-3-deoxy-D-gluconate, the third and last point where the reaction can start from a hydrogen symporter of a 2-dehydro-3-deoy-D-gluconate.